Transport, Peroxisomal in Komagataella phaffii GS115
Subsystem of P. pastoris model iMT1026 v3 (bcoltman/Kphaffii_NearZero), a genome-scale metabolic model of Komagataella phaffii GS115. It holds 73 reactions and 4 genes.

1. 3-(4-hydroxyphenyl)pyruvate peroxisomal transport via proton symport
   H+ [cytosol] + 3-(4-Hydroxyphenyl)pyruvate [cytosol] ⇌ H+ [peroxisome] + 3-(4-Hydroxyphenyl)pyruvate [peroxisome]

2. 4-hydroxy-2-oxoglutarate peroxisomal transport via diffusion
   4-Hydroxy-2-oxoglutarate [cytosol] ⇌ 4-Hydroxy-2-oxoglutarate [peroxisome]

3. acetylcarnitine transport out of peroxisome
   O-Acetylcarnitine [peroxisome] → O-Acetylcarnitine [cytosol]

4. acetate transport, peroxisomal
   Acetate [cytosol] ⇌ Acetate [peroxisome]

5. AKG transporter, peroxisome
   2-Oxoglutarate [cytosol] ⇌ 2-Oxoglutarate [peroxisome]

6. alpha-ketoglutarate/malate transporter into peroxisomes
   2-Oxoglutarate [cytosol] + L-Malate [peroxisome] ⇌ L-Malate [cytosol] + 2-Oxoglutarate [peroxisome]

7. citrate/malate antiport into peroxisome
   L-Malate [cytosol] + Citrate [peroxisome] ⇌ L-Malate [peroxisome] + Citrate [cytosol]

8. citrate/isocitrate antiport into peroxisome
   Isocitrate [peroxisome] + Citrate [cytosol] ⇌ Isocitrate [cytosol] + Citrate [peroxisome]

9. Citrate transport into peroxisomes via diffusion
   Citrate [cytosol] ⇌ Citrate [peroxisome]

10. malate/oxaloacetate shuttle
   Oxaloacetate [cytosol] + L-Malate [peroxisome] ⇌ L-Malate [cytosol] + Oxaloacetate [peroxisome]

11. CO2 peroxisomal transport
   CO2 [cytosol] ⇌ CO2 [peroxisome]

12. carnitine transport into peroxsiome
   Carnitine [cytosol] → Carnitine [peroxisome]

13. acetylcarnitine/carnitine mitochondrial shuttle
   Carnitine [cytosol] + O-Octanoylcarnitine [peroxisome] ⇌ Carnitine [peroxisome] + O-Octanoylcarnitine [cytosol]

14. cystathione peroxisomal transport
   L-Cystathionine [cytosol] ⇌ L-Cystathionine [peroxisome]

15. L-erythro-4-hydroxyglutamate peroxisomal transport via diffusion
   L-erythro-4-Hydroxyglutamate [cytosol] ⇌ L-erythro-4-Hydroxyglutamate [peroxisome]

16. fatty acid peroxisomal transport
   Decanoate [cytosol] → Decanoate [peroxisome]

17. fatty acid peroxisomal transport
   Dodecanoate [cytosol] → Dodecanoate [peroxisome]

18. fatty acid peroxisomal transport
   octanoate [cytosol] → octanoate [peroxisome]

19. glyoxylate transport, peroxisomal
   Glyoxylate [cytosol] ⇌ Glyoxylate [peroxisome]

20. Homocysteine peroxisomal transport via proton symport
   H+ [cytosol] + L-Homocysteine [cytosol] ⇌ H+ [peroxisome] + L-Homocysteine [peroxisome]

21. NMN peroxisomal transport via proton symport
   H+ [cytosol] + Nicotinamide D-ribonucleotide [cytosol] ⇌ H+ [peroxisome] + Nicotinamide D-ribonucleotide [peroxisome]

22. phosphate peroxisomal transport via proton symport
   H+ [cytosol] + Phosphate [cytosol] ⇌ H+ [peroxisome] + Phosphate [peroxisome]

23. pyruvate peroxisomal transport via proton symport
   H+ [cytosol] + Pyruvate [cytosol] ⇌ H+ [peroxisome] + Pyruvate [peroxisome]

24. tyrosine mitochondrial transport via proton symport
   H+ [cytosol] + L-Tyrosine [cytosol] ⇌ H+ [peroxisome] + L-Tyrosine [peroxisome]

25. fatty acid peroxisomal transport via ABC system
   H2O [cytosol] + ATP [cytosol] + Tetradecenoyl-CoA [cytosol] → H+ [cytosol] + Phosphate [cytosol] + ADP [cytosol] + Tetradecenoyl-CoA [peroxisome]
   Genes: PAS_chr3_0822 or PAS_chr2-2_0272

26. fatty acyl-CoA peroxisomal transport via ABC system
   H2O [cytosol] + ATP [cytosol] + Hexadecenoyl-CoA [cytosol] → H+ [cytosol] + Phosphate [cytosol] + ADP [cytosol] + Hexadecenoyl-CoA [peroxisome]
   Genes: PAS_chr3_0822 or PAS_chr2-2_0272

27. oxidized thioredoxin peroxisomal transport via diffusion
   Oxidized thioredoxin [cytosol] ⇌ Oxidized thioredoxin [peroxisome]

28. reduced thioredoxin peroxisomal transport via diffusion
   Reduced thioredoxin [cytosol] ⇌ Reduced thioredoxin [peroxisome]

29. coenzyme A transport, peroxisomal
   CoA [cytosol] ⇌ CoA [peroxisome]

30. D-Alanine transport to perixosome
   D-Alanine [cytosol] ⇌ D-Alanine [peroxisome]

31. Diphosphate transporter, peroxisome
   Diphosphate [peroxisome] ⇌ Diphosphate [cytosol]

32. succinate transporter, peroxisome
   Succinate [peroxisome] ⇌ Succinate [cytosol]

33. Crotonoyl-CoA transport into peroxisomes via diffusion
   Crotonoyl-CoA [peroxisome] ⇌ Crotonoyl-CoA [cytosol]

34. peroxisomal transport of (9Z,12Z,15Z)-Octadecatrienoyl-CoA
   H2O [cytosol] + ATP [cytosol] + (9Z,12Z,15Z)-Octadecatrienoyl-CoA [cytosol] → H+ [cytosol] + Phosphate [cytosol] + ADP [cytosol] + (9Z,12Z,15Z)-Octadecatrienoyl-CoA [peroxisome]
   Genes: PAS_chr3_0822 or PAS_chr2-2_0272

35. peroxisomal transport of tetracosanoyl-CoA
   H2O [cytosol] + ATP [cytosol] + Tetracosanoyl-CoA [cytosol] → H+ [cytosol] + Phosphate [cytosol] + ADP [cytosol] + Tetracosanoyl-CoA [peroxisome]
   Genes: PAS_chr3_0822 or PAS_chr2-2_0272

36. peroxisomal transport of hexacosanoyl-CoA
   H2O [cytosol] + ATP [cytosol] + Hexacosanoyl-CoA [cytosol] → H+ [cytosol] + Phosphate [cytosol] + ADP [cytosol] + Hexacosanoyl-CoA [peroxisome]
   Genes: PAS_chr3_0822 or PAS_chr2-2_0272

37. aspartate-glutamate peroxisomal shuttle
   L-Aspartate [cytosol] + L-Glutamate [peroxisome] ⇌ L-Glutamate [cytosol] + L-Aspartate [peroxisome]

38. Aminoacid composition (mmol/g) - Glycerol
   0.7272 L-Glutamine + 0.7272 L-Glutamate + 0.0749 L-Methionine + 0.6103 L-Serine + 0.8071 L-Alanine + 0.4495 L-Aspartate + 0.5811 Glycine + 0.4495 L-Asparagine + 0.4967 L-Arginine + 0.097 L-Tryptophan + 0.2932 L-Phenylalanine + 0.6166 L-Lysine + 0.2054 L-Tyrosine + 0.6189 L-Threonine + 0.032 L-Cysteine + 0.6606 L-Leucine + 0.1909 L-Histidine + 0.5404 L-Valine + 0.4063 L-Proline + 0.4094 L-Isoleucine → Protein  (cytosol) Closed in the default model.

39. Biomass composition (g/g)- Glycerol
   68.692 H2O + 68.692 ATP + 0.0248 Lipids + 0.4097 Protein + 0.3589 Carbohydrates + 0.0737 RNA + 0.0019 DNA + Cofactors and small molecules → 68.692 H+ + 68.692 Phosphate + 68.692 ADP + Biomass  (cytosol) Closed in the default model.

40. Biomass composition (g/g)- Methanol
   166.771 H2O + 166.771 ATP + 0.0197 Lipids + 0.5023 Protein + 0.2724 Carbohydrates + 0.0649 RNA + 0.0018 DNA + Cofactors and small molecules → 166.771 H+ + 166.771 Phosphate + 166.771 ADP + Biomass  (cytosol) Closed in the default model.

41. Aminoacid composition (mmol/g) - Methanol
   0.6083 L-Glutamine + 0.6083 L-Glutamate + 0.0892 L-Methionine + 0.5668 L-Serine + 0.7674 L-Alanine + 0.5356 L-Aspartate + 0.6344 Glycine + 0.5356 L-Asparagine + 0.5053 L-Arginine + 0.081 L-Tryptophan + 0.3099 L-Phenylalanine + 0.6194 L-Lysine + 0.2376 L-Tyrosine + 0.5692 L-Threonine + 0.0357 L-Cysteine + 0.6906 L-Leucine + 0.2242 L-Histidine + 0.5356 L-Valine + 0.4001 L-Proline + 0.4333 L-Isoleucine → Protein  (cytosol) Closed in the default model.

42. carnitine-acetylcarnitine carrier, peroxisomal
   Carnitine [cytosol] + O-Acetylcarnitine [peroxisome] → O-Acetylcarnitine [cytosol] + Carnitine [peroxisome]

43. ammonia peroxisomal transport
   Ammonium [cytosol] ⇌ Ammonium [peroxisome]

44. fatty acyl-CoA peroxisomal transport via ABC system
   H2O [cytosol] + ATP [cytosol] + Octadecynoyl-CoA [cytosol] → H+ [cytosol] + Phosphate [cytosol] + ADP [cytosol] + Octadecynoyl-CoA [peroxisome]
   Genes: PAS_chr3_0822 or PAS_chr2-2_0272

45. Methanol peroxisomal transport
   Methanol [cytosol] ⇌ Methanol [peroxisome]

46. oxygen peroxisomal transport
   Oxygen [peroxisome] ⇌ Oxygen [cytosol]

47. AMP/ATP transporter, peroxisomal
   ATP [cytosol] + AMP [peroxisome] + H+ [peroxisome] → H+ [cytosol] + AMP [cytosol] + ATP [peroxisome]
   Genes: PAS_chr4_0347 or PAS_chr4_0122

48. ADP/ATP transporter, peroxisomal
   ATP [cytosol] + H+ [peroxisome] + ADP [peroxisome] → H+ [cytosol] + ADP [cytosol] + ATP [peroxisome]
   Genes: PAS_chr4_0347 or PAS_chr4_0122

49. fatty acid peroxisomal transport via ABC system
   H2O [cytosol] + ATP [cytosol] + Tetradecanoyl-CoA [cytosol] → H+ [cytosol] + Phosphate [cytosol] + ADP [cytosol] + Tetradecanoyl-CoA [peroxisome]
   Genes: PAS_chr3_0822 or PAS_chr2-2_0272

50. fatty acyl-CoA peroxisomal transport via ABC system
   H2O [cytosol] + ATP [cytosol] + Palmitoyl-CoA [cytosol] → H+ [cytosol] + Phosphate [cytosol] + ADP [cytosol] + Palmitoyl-CoA [peroxisome]
   Genes: PAS_chr3_0822 or PAS_chr2-2_0272

51. fatty acyl-CoA transport via ABC system
   H2O [cytosol] + ATP [cytosol] + Stearoyl-CoA [cytosol] → H+ [cytosol] + Phosphate [cytosol] + ADP [cytosol] + Stearoyl-CoA [peroxisome]
   Genes: PAS_chr3_0822 or PAS_chr2-2_0272

52. fatty acyl-CoA peroxisomal transport via ABC system
   H2O [cytosol] + ATP [cytosol] + Octadecenoyl-CoA [cytosol] → H+ [cytosol] + Phosphate [cytosol] + ADP [cytosol] + Octadecenoyl-CoA [peroxisome]
   Genes: PAS_chr3_0822 or PAS_chr2-2_0272

53. H2O transport, peroxisomal
   H2O [cytosol] ⇌ H2O [peroxisome]

54. Dihydroxyacetone peroxisomal transport
   Dihydroxyacetone [peroxisome] ⇌ Dihydroxyacetone [cytosol]

55. Glyceraldehyde 3-phosphate peroxisomal transport
   Glyceraldehyde 3-phosphate [peroxisome] ⇌ Glyceraldehyde 3-phosphate [cytosol]

56. formaldehyde peroxisomal transport
   Formaldehyde [peroxisome] ⇌ Formaldehyde [cytosol]

57. xylulose-5-phosphate transport
   D-Xylulose 5-phosphate [cytosol] ⇌ D-Xylulose 5-phosphate [peroxisome]

58. peroxisomal transport of eicosanoyl-CoA
   H2O [cytosol] + ATP [cytosol] + Eicosanoyl-CoA [cytosol] → H+ [cytosol] + Phosphate [cytosol] + ADP [cytosol] + Eicosanoyl-CoA [peroxisome]
   Genes: PAS_chr3_0822 or PAS_chr2-2_0272

59. peroxisomal transport of docosanoyl-CoA
   H2O [cytosol] + ATP [cytosol] + Docosanoyl-CoA [cytosol] → H+ [cytosol] + Phosphate [cytosol] + ADP [cytosol] + Docosanoyl-CoA [peroxisome]
   Genes: PAS_chr3_0822 or PAS_chr2-2_0272

60. Dihydroxyacetone phosphate transport from peroxisomes
   Dihydroxyacetone phosphate [peroxisome] ⇌ Dihydroxyacetone phosphate [cytosol]

61. Tetradecanoate transport out of peroxisome
   tetradecanoate [peroxisome] → tetradecanoate [cytosol]

62. Tetradecenoate transport out of peroxisome
   tetradecenoate [peroxisome] → tetradecenoate [cytosol]

63. Hexadecanoate transport out of peroxisome
   Hexadecanoate [peroxisome] → Hexadecanoate [cytosol]

64. Hexadecenoate transport out of peroxisome
   Hexadecenoate [peroxisome] → Hexadecenoate [cytosol]

65. Octadecanoate transport out of peroxisome
   octadecanoate [peroxisome] → octadecanoate [cytosol]

66. Octadecenoate transport out of peroxisome
   octadecenoate [peroxisome] → octadecenoate [cytosol]

67. Octadecadienoate transport out of peroxisome
   octadecadienoate [peroxisome] → octadecadienoate [cytosol]

68. Octadecadienoate transport out of peroxisome
   (9Z,12Z,15Z)-Octadecatrienoic acid [peroxisome] → (9Z,12Z,15Z)-Octadecatrienoic acid [cytosol]

69. Hexacosanoate transport out of peroxisome
   hexacosanoate [peroxisome] → hexacosanoate [cytosol]

70. Sterol composition (mmol/mmol)- Glycerol
   0.0156 episterol + 0.9261 Ergosterol + 0.0156 fecosterol + 0.0048 Lanosterol + 0.0377 zymosterol → Sterols  (cytosol) Closed in the default model.

71. Lipid composition (mmol/g)- Glycerol
   0.2312 Phosphatidylcholine, yeast-specific + 0.0156 Phosphatidate, yeast-specific + 1.0022 Average fatty acid + 0.0619 phosphatidylserine, yeast-specific + 0.0564 phosphatidyl-1D-myo-inositol, yeast-specific + 0.1679 phosphatidylethanolamine, yeast-specific + 0.0199 Cardiolipin, yeast-specific + 0.4771 Sterols + 0.0874 Average glyceride + 0.0349 Sphingolipids → Lipids  (cytosol) Closed in the default model.

72. Lipid composition (mmol/g)- Methanol
   0.1909 Phosphatidylcholine, yeast-specific + 0.0043 Phosphatidate, yeast-specific + 1.6317 Average fatty acid + 0.0556 phosphatidylserine, yeast-specific + 0.0507 phosphatidyl-1D-myo-inositol, yeast-specific + 0.1329 phosphatidylethanolamine, yeast-specific + 0.0183 Cardiolipin, yeast-specific + 0.4026 Sterols + 4e-06 Average glyceride + 0.0349 Sphingolipids → Lipids  (cytosol) Closed in the default model.

73. Sterol composition (mmol/mmol)- Methanol
   0.0306 episterol + 0.8931 Ergosterol + 0.0183 fecosterol + 0.0201 Lanosterol + 0.0376 zymosterol → Sterols  (cytosol) Closed in the default model.

Genes: PAS_chr3_0822, PAS_chr2-2_0272, PAS_chr4_0347, PAS_chr4_0122